Streptomycin biosynthesis in Streptococcus suis S735
Subsystem of Path2Models BMID000000142805, a genome-scale metabolic model of Streptococcus suis S735. It holds 7 reactions and 7 genes.
The model assigns no subsystems; reactions are grouped by the KEGG pathway of their KEGG reaction, so a group may be only a fragment of its pathway. Arrows are two-way because the pipeline did not curate directions.

1. ATP:D-glucose 6-phosphotransferase (MNXR2720_i), EC 2.7.1.1, 2.7.1.2
   H(+) + beta-D-glucose 6-phosphate(2-) + ADP <=> ATP + D-glucopyranose  (intracellular)
   Genes: YYK_03710
   KEGG R00299

2. 1D-myo-Inositol 3-phosphate phosphohydrolase (MNXR3546_i), EC 3.1.3.25
   H2O + 1D-myo-inositol 3-phosphate(2-) <=> myo-inositol + phosphate  (intracellular)
   Genes: YYK_04525
   KEGG R01187

3. dTDP-6-deoxy-L-talose:NADP+ 4-oxidoreductase (MNXR19172_i), EC 1.1.1.133, 1.1.1.134
   H(+) + dTDP-4-dehydro-6-deoxy-L-mannose(2-) + NADPH <=> NADP(+) + dTDP-6-deoxy-beta-L-mannose  (intracellular)
   Genes: YYK_05380
   KEGG R02776, R02777

4. dTDP-4-dehydro-6-deoxy-D-glucose 3,5-epimerase (MNXR20325_i), EC 5.1.3.13
   dTDP-4-dehydro-6-deoxy-L-mannose(2-) <=> dTDP-4-dehydro-6-deoxy-alpha-D-glucose  (intracellular)
   Genes: YYK_05395
   KEGG R06514

5. dTDPglucose 4,6-hydro-lyase (MNXR5009_i), EC 4.2.1.46
   H2O + dTDP-4-dehydro-6-deoxy-alpha-D-glucose <=> dTDP-alpha-D-glucose  (intracellular)
   Genes: YYK_05385
   KEGG R06513

6. dTTP:alpha-D-glucose-1-phosphate thymidylyltransferase (MNXR31449_i), EC 2.7.7.24, 2.7.7.33
   H(+) + diphosphate(3-) + dTDP-alpha-D-glucose <=> H(+) + dTTP(3-) + alpha-D-glucose 1-phosphate(2-)  (intracellular)
   Genes: YYK_05400
   KEGG R02328

7. alpha-D-Glucose 1-phosphate 1,6-phosphomutase (MNXR53829_i), EC 5.4.2.2, 5.4.2.5
   beta-D-glucose 6-phosphate(2-) <=> alpha-D-glucose 1-phosphate(2-)  (intracellular)
   Genes: YYK_03050
   KEGG R08639